carveme_model (C-CoMP-STC/GEM-mit1002): genome-scale metabolic model of an organism or community that the file does not name
File carveme_model.xml in the GitHub repository C-CoMP-STC/GEM-mit1002.

The model has 744 reactions, 595 metabolites and 164 genes. Metabolites by compartment: cytosol 424, periplasm 91, extracellular space 80.
The model file names no subsystems; reactions are grouped by the subsystem or pathway that their identifiers have in BiGG, VMH, KEGG or MetaCyc, so a group may be only a fragment of its pathway.

Subsystems (reactions, genes):
- Reactions with no subsystem: 89, 3
- Glycerophospholipid metabolism: 65, 3
- Cofactor and Prosthetic Group Biosynthesis: 59, 22
- Transport, Inner Membrane: 52, 9
- Nucleotide Salvage Pathway: 52, 14
- Transport: 41, 0
- Cell Envelope Biosynthesis: 35, 8
- Purine and Pyrimidine Biosynthesis: 22, 10
- Transport, extracellular: 19, 0
- Transport, Outer Membrane Porin: 16, 0
- Valine, leucine, and isoleucine metabolism: 15, 3
- Arginine and proline metabolism: 14, 6
- Tyrosine, Tryptophan, and Phenylalanine Metabolism: 14, 5
- Membrane Lipid Metabolism: 13, 5
- Alternate Carbon Metabolism: 13, 7
- Threonine and Lysine Metabolism: 12, 5
- Murein Biosynthesis: 12, 4
- Murein Recycling: 11, 2
- Methionine Metabolism: 11, 5
- Oxidative Phosphorylation: 11, 18
- Glycolysis / Gluconeogenesis: 11, 6
- Cysteine Metabolism: 10, 8
- Pentose phosphate pathway: 9, 5
- Histidine metabolism: 8, 5
- Amino Acid Metabolism: 8, 0
- Inorganic Ion Transport and Metabolism: 6, 1
- Pyruvate metabolism: 5, 5
- Citric Acid Cycle: 5, 3
- Nucleotide Metabolism: 5, 0
- Folate Metabolism: 5, 4
- Glutamate metabolism: 5, 4
- Anaplerotic Reactions: 5, 2
- Vitamins and Cofactor Biosynthesis: 4, 0
- Alanine and Aspartate Metabolism: 4, 2
- Phenylalanine, tyrosine and tryptophan biosynthesis: 4, 0
- Tyrosine metabolism: 4, 0
- Exchange and demand reactions: 3, 0
- Methylglyoxal Metabolism: 3, 1
- Fatty Acid Degradation: 3, 1
- Aromatic Compound degradation: 3, 0
- Nitrogen metabolism: 3, 0
- Iron uptake and metabolism: 3, 0
- Glycine and Serine Metabolism: 3, 3
- Purine metabolism: 2, 0
- Folate biosynthesis: 2, 0
- Nucleotides and nucleic acids: 2, 0
- Fatty acid activation: 2, 0
- Fatty Acid Metabolism: 2, 0
- Lipid Metabolism: 2, 0
- Amino acids and related molecules: 2, 0
- ATP-driven transport: 2, 0
- Inorganic polyphosphates metabolism: 2, 0
- Cofactor and Prosthetic Group Metabolism: 2, 2
- Central Metabolism: 2, 0
- Pantothenate and CoA biosynthesis: 1, 0
- Aminosugars metabolism: 1, 0
- Energy Production and Conversion: 1, 0
- Lipids: 1, 1
- Secondary transporters: 1, 0
- Nucleotides: 1, 0
- Pyrimidine metabolism: 1, 0
- Pyrimidine Biosynthesis: 1, 0
- Transport, Outer Membrane: 1, 0
- Formaldehyde Metabolism: 1, 0
- Butanoate metabolism: 1, 0
- Inositol phosphate metabolism: 1, 0
- Oxidoreduction of electron transfer metabolites: 1, 0
- Nicotinate and nicotinamide metabolism: 1, 0
- Other: 1, 0
- Sulfur metabolism: 1, 0
- ROS Detoxification: 1, 1
- Transport of unknown mechanism: 1, 0
- PEP-dependent transporter: 1, 0
- Amino sugar and nucleotide sugar metabolism: 1, 0
- Biomass and maintenance functions: 1, 0
- Stickland Reaction: 1, 0
- Citrate cycle (TCA cycle): 1, 0
- Photorespiration/Glyoxylate Degredation: 1, 0
- TCA cycle: 1, 0
- Riboflavin metabolism: 1, 0
- Valine, leucine and isoleucine degradation: 1, 0

Biomass reaction Biomass reaction: 0.000223 10-Formyltetrahydrofolate + 0.513689 L-Alanine + 0.000223 S-Adenosyl-L-methionine + 0.295792 L-Arginine + 0.241055 L-Asparagine + 0.241055 L-Aspartate + 54.1248 ATP + 0.005205 Calcium + 0.005205 Chloride + 0.000576 Coenzyme A + 0.0001 Co2+ + 0.133508 CTP + 0.000709 Copper + 0.09158 L-Cysteine + 0.026166 DATP + 0.027017 DCTP + 0.027017 DGTP + 0.026166 DTTP + 0.000223 Flavin adenine dinucleotide oxidized + 0.006715 Fe2+ + 0.007808 Iron (Fe3+) + 0.26316 L-Glutamine + 0.26316 L-Glutamate + 0.612638 Glycine + 0.215096 GTP + 48.6015 H2O + 0.094738 L-Histidine + 0.290529 L-Isoleucine + 0.195193 Potassium + 0.450531 L-Leucine + 0.343161 L-Lysine + 0.153686 L-Methionine + 0.008675 Magnesium + 0.000223 5,10-Methylenetetrahydrofolate + 0.000691 Manganese + 0.0001 Menaquinol 8 + 0.001831 Nicotinamide adenine dinucleotide + 0.000447 Nicotinamide adenine dinucleotide phosphate + 0.185265 L-Phenylalanine + 0.221055 L-Proline + 0.000223 Pyridoxal 5'-phosphate + 0.000223 Riboflavin C17H20N4O6 + 0.215792 L-Serine + 0.004338 Sulfate + 0.000223 5,6,7,8-Tetrahydrofolate + 0.000223 Thiamine diphosphate + 0.253687 L-Threonine + 0.056843 L-Tryptophan + 0.137896 L-Tyrosine + 0.1 Undecaprenyl-diphospho-N-acetylmuramoyl-(N-acetylglucosamine)-L-ala-D-glu-meso-2,6-diaminopimeloyl-D-ala-D-ala + 0.144104 UTP + 0.423162 L-Valine + 0.000341 Zinc => 53.95 ADP + 53.95 H+ + 53.9457 Phosphate + 0.773903 Diphosphate